Inorganic Ion Transport and Metabolism in Sulfuricella denitrificans skB26
Subsystem of KBase model GCF_000297055.2, a genome-scale metabolic model of Sulfuricella denitrificans skB26. It holds 10 reactions and 13 genes.
The model file names no subsystems; reactions are grouped by the subsystem or pathway that their identifiers have in BiGG, VMH, KEGG or MetaCyc, so a group may be only a fragment of its pathway.

reaction | equation | compartment | EC | gene rule | PMID
nitrite transport in via proton symport, reversible | H+ [extracellular space] + Nitrite [extracellular space] ⇌ H+ [cytosol] + Nitrite [cytosol] | several | - | SCD_RS11235 | -
Cadmium-translocating P-type ATPase | H2O [cytosol] + ATP [cytosol] + Cd2+ [cytosol] → ADP [cytosol] + Phosphate [cytosol] + H+ [cytosol] + Cd2+ [extracellular space] | several | 3.6.3.3, 3.6.3.46, 3.A.3.-.- | SCD_RS09055 and SCD_RS04275 and SCD_RS09820 and SCD_RS11075 | -
iron (II) transport via ABC system | H2O [cytosol] + ATP [cytosol] + Fe2+ [extracellular space] → ADP [cytosol] + Phosphate [cytosol] + H+ [cytosol] + Fe2+ [cytosol] | several | - | SCD_RS07985 | -
phosphate-transporting ATPase | H2O [cytosol] + ATP [cytosol] + Phosphate [extracellular space] ⇌ ADP [cytosol] + 2 Phosphate [cytosol] + H+ [cytosol] | several | 3.6.3.27, 3.A.1.7.-, 7.3.2.1 | SCD_RS04615 and SCD_RS04620 and SCD_RS04610 and SCD_RS04635 | -
zinc transport via ABC system | H2O [cytosol] + ATP [cytosol] + Zn2+ [extracellular space] → ADP [cytosol] + Phosphate [cytosol] + Zn2+ [cytosol] + H+ [cytosol] | several | 3.A.1.15.-, 7.2.2.s | SCD_RS01565 and SCD_RS01570 | -
sulfate-transporting ATPase | H2O [cytosol] + ATP [cytosol] + Sulfate [extracellular space] → ADP [cytosol] + Phosphate [cytosol] + Sulfate [cytosol] + H+ [cytosol] | several | 3.6.3.25 | SCD_RS03755 | -
Hydrogen sulfide oxidation | Sulfate + H+ → 2 O2 + H2S | cytosol | - | - | -
ATP phosphohydrolase (ferric-ion-transporting) | H2O [cytosol] + ATP [cytosol] + fe3 [extracellular space] → ADP [cytosol] + Phosphate [cytosol] + H+ [cytosol] + fe3 [cytosol] | several | 3.6.3.30, 7.2.2.e | - | -
Mercury (Hg+2) ABC transporter | H2O [cytosol] + ATP [cytosol] + Hg2+ [cytosol] → ADP [cytosol] + Phosphate [cytosol] + H+ [cytosol] + Hg2+ [extracellular space] | several | - | SCD_RS11075 and SCD_RS09055 and SCD_RS09820 and SCD_RS04275 | -
thiosulfate transport via ABC system | H2O [cytosol] + ATP [cytosol] + H2S2O3 [extracellular space] → ADP [cytosol] + Phosphate [cytosol] + H+ [cytosol] + H2S2O3 [cytosol] | several | 3.6.3.25, 7.3.2.d | SCD_RS03755 | -

Genes: SCD_RS11235, SCD_RS09055, SCD_RS04275, SCD_RS09820, SCD_RS11075, SCD_RS07985, SCD_RS04615, SCD_RS04620, SCD_RS04610, SCD_RS04635, SCD_RS01565, SCD_RS01570, SCD_RS03755